Tryptophan metabolism in Prevotella sp. 885 (metagenomic species pangenome msp_0229)
Subsystem of Gut microbiome atlas model msp_0229, a genome-scale metabolic model of Prevotella sp. 885 (metagenomic species pangenome msp_0229). It holds 4 reactions.
The model file names no subsystems; reactions are grouped by the subsystem or pathway that their identifiers have in BiGG, VMH, KEGG or MetaCyc, so a group may be only a fragment of its pathway.

- H2O + NAD + Indoleacetaldehyde → NADH + 2 H+ + Indoleacetate in the cytosol. Indole-3-acetaldehyde:NAD+ oxidoreductase (EC 1.2.1.3), no gene assigned.
- H2O + Indole-3-acetamide → NH3 + Indoleacetate in the cytosol. Indole-3-acetamide amidohydrolase (EC 3.5.1.4), no gene assigned.
- 2 H+ + 2-Amino-3-carboxymuconate semialdehyde ⇌ CO2 + 2-Aminomuconate semialdehyde in the cytosol. 2-Amino-3-carboxymuconate semialdehyde carboxy-lyase (EC 4.1.1.45), no gene assigned.
- H2O + NAD + 5-Hydroxyindoleacetaldehyde → NADH + 2 H+ + 5-Hydroxyindoleacetate in the cytosol. 5-Hydroxyindoleacetaldehyde:NAD+ oxidoreductase (EC 1.2.1.3), no gene assigned.